Pathway: RNA degradation - Rhizobium sp. N731
KEGG pathway rhx03018
Organism: Rhizobium sp. N731 (Prokaryotes > Bacteria > Alphaproteobacteria > Rhizobium)
Projected from a reference pathway through KEGG orthologs, so not all of it need apply to this organism.
Class: Genetic Information Processing > Folding, sorting and degradation

Genes:
rppH (AMK02_CH04216): RNA pyrophosphohydrolase [K08311; EC 3.6.1.-]
AMK02_CH01684: ribonuclease E/G protein [K08300; EC 3.1.26.12]
eno (AMK02_CH02002): enolase [K01689; EC 4.2.1.11]
pnp (AMK02_CH00114): polyribonucleotide nucleotidyltransferase [K00962; EC 2.7.7.8]
AMK02_CH03241: ATP-dependent RNA helicase protein [K11927; EC 5.6.2.7]
rnr (AMK02_CH01676): ribonuclease R [K12573; EC 3.1.13.1]
AMK02_CH02248: DEAD/DEAH box type DNA/RNA helicase protein [K05592; EC 5.6.2.7]
recQ (AMK02_CH03047): ATP-dependent DNA helicase RecQ [K03654; EC 5.6.2.4]
rho (AMK02_CH04260): transcription termination factor Rho [K03628]
AMK02_CH01657: RNA-metabolising metallo-beta-lactamase hydrolase protein [K12574; EC 3.1.-.-]
dnaK (AMK02_CH00150): molecular chaperone protein DnaK [K04043]
groEL-1 (AMK02_CH00867): chaperonin GroEL 1 [K04077; EC 5.6.1.7]
groEL-2 (AMK02_CH01282): chaperonin GroEL 2 [K04077; EC 5.6.1.7]
groEL-3 (AMK02_PD00283): chaperonin GroEL 3 [K04077; EC 5.6.1.7]
hfq (AMK02_CH02048): RNA-binding protein Hfq [K03666]
ppk (AMK02_CH01540): polyphosphate kinase [K00937; EC 2.7.4.1]
AMK02_CH00535: polyphosphate kinase 2-related protein [K22468; EC 2.7.4.34]
AMK02_PB00284: polyphosphate kinase 2-related protein [K22468; EC 2.7.4.34]
AMK02_CH03138: poly(A) polymerase domain-containing protein [K00970; EC 2.7.7.19]
